Model Exported from COBRA Toolbox (hongzhonglu/yeast_GEM_multi_omics_analysis): Fatty acid biosynthesis
Organism: Saccharomyces cerevisiae S288C
21 reactions and 9 genes.

- acetyl-CoA + ACP1 <=> acetyl-ACP + coenzyme A in the cytoplasm. acetyl-CoA ACP transacylase, encoded by ACP1 [YKL192C].
- acetyl-CoA + ATP + bicarbonate => ADP + H+ + malonyl-CoA + phosphate in the cytoplasm. acetyl-CoA carboxylase, reaction, encoded by BPL1 [YDL141W] and ACC1 [YNR016C].
- acetyl-CoA + 21 H+ + 7 malonyl-CoA + 14 NADPH => 7 carbon dioxide + 7 coenzyme A + 7 H2O + 14 NADP(+) + palmitoyl-CoA in the cytoplasm. fatty-acyl-CoA synthase (n-C16:0CoA), encoded by FAS1 [YKL182W] and FAS2 [YPL231W].
- acetyl-CoA + 24 H+ + 8 malonyl-CoA + 16 NADPH => 8 carbon dioxide + 8 coenzyme A + 8 H2O + 16 NADP(+) + stearoyl-CoA in the cytoplasm. fatty-acyl-CoA synthase (n-C18:0CoA), encoded by FAS1 [YKL182W] and FAS2 [YPL231W].
- coenzyme A + ATP + laurate <=> lauroyl-CoA + AMP + diphosphate in the cytoplasm. fatty-acid--CoA ligase (dodecanoate), ER membrane, encoded by FAA1 [YOR317W].
- coenzyme A + ATP + myristate <=> myristoyl-CoA + AMP + diphosphate in the cytoplasm. fatty-acid--CoA ligase (tetradecanoate), ER membrane, encoded by FAA4 [YMR246W] or FAA1 [YOR317W].
- coenzyme A + ATP + palmitate <=> palmitoyl-CoA + AMP + diphosphate in the cytoplasm. fatty-acid--CoA ligase (hexadecanoate), ER membrane, encoded by FAA4 [YMR246W] or FAA1 [YOR317W].
- coenzyme A + ATP + palmitoleate <=> palmitoleoyl-CoA(4-) + AMP + diphosphate in the cytoplasm. fatty-acid--CoA ligase (hexadecenoate), ER membrane, encoded by FAA4 [YMR246W] or FAA1 [YOR317W].
- coenzyme A + ATP + stearate <=> stearoyl-CoA + AMP + diphosphate in the cytoplasm. fatty-acid--CoA ligase (octadecanoate), ER membrane, encoded by FAA4 [YMR246W] or FAA1 [YOR317W].
- coenzyme A + ATP + oleate <=> oleoyl-CoA + AMP + diphosphate in the cytoplasm. fatty-acid--CoA ligase (octadecenoate), ER membrane, encoded by FAA4 [YMR246W] or FAA1 [YOR317W].
- coenzyme A + ATP + laurate <=> diphosphate + AMP + lauroyl-CoA in the cytoplasm. fatty-acid--CoA ligase (dodecanoate), lipid particle, encoded by FAA1 [YOR317W].
- coenzyme A + ATP + myristate <=> diphosphate + AMP + myristoyl-CoA in the cytoplasm. fatty-acid--CoA ligase (tetradecanoate), lipid particle, encoded by FAA4 [YMR246W] or FAA1 [YOR317W].
- coenzyme A + ATP + palmitate <=> diphosphate + AMP + palmitoyl-CoA in the cytoplasm. fatty-acid--CoA ligase (hexadecanoate), lipid particle, encoded by FAA4 [YMR246W] or FAA1 [YOR317W].
- coenzyme A + ATP + palmitoleate <=> diphosphate + AMP + palmitoleoyl-CoA(4-) in the cytoplasm. fatty-acid--CoA ligase (hexadecenoate), lipid particle, encoded by FAA4 [YMR246W] or FAA1 [YOR317W].
- coenzyme A + ATP + stearate <=> diphosphate + AMP + stearoyl-CoA in the cytoplasm. fatty-acid--CoA ligase (octadecanoate), lipid particle, encoded by FAA4 [YMR246W] or FAA1 [YOR317W].
- coenzyme A + ATP + oleate <=> diphosphate + AMP + oleoyl-CoA in the cytoplasm. fatty-acid--CoA ligase (octadecenoate), lipid particle, encoded by FAA4 [YMR246W] or FAA1 [YOR317W].
- ATP + coenzyme A + arachidate <=> AMP + diphosphate + icosanoyl-CoA in the cytoplasm. fatty-acid--CoA ligase (arachidate), cell envelope, encoded by FAA3 [YIL009W].
- ATP + coenzyme A + behenate <=> AMP + diphosphate + docosanoyl-CoA in the cytoplasm. fatty-acid--CoA ligase (behenate), cell envelope, encoded by FAA3 [YIL009W].
- ATP + coenzyme A + lignoceric acid <=> AMP + diphosphate + tetracosanoyl-CoA in the cytoplasm. fatty-acid--CoA ligase (lignoceric acid), cell envelope, encoded by FAA3 [YIL009W].
- ATP + coenzyme A + cerotic acid <=> AMP + diphosphate + hexacosanoyl-CoA in the cytoplasm. fatty-acid--CoA ligase (cerotic acid), cell envelope, encoded by FAA3 [YIL009W].
- ATP + coenzyme A + (9Z,12Z)-octadecadienoate => AMP + diphosphate + trans-2,cis-9-octadecadienoyl-CoA in the cytoplasm. long-chain-fatty-acid---CoA ligase, encoded by FAA1 [YOR317W] or FAA2 [YER015W] or FAA4 [YMR246W] or FAA3 [YIL009W]. metabolites observed in metabolomics data (PR #156)

Genes: ACP1, BPL1, ACC1, FAS1, FAS2, FAA1, FAA4, FAA3, FAA2